Cardiolipin Biosynthesis CL(i-12:0/i-15:0/16:0/23:0) (PW597207)

Organism: Bos taurus
Category: Metabolic
Propagated by homology from PW412333

Summary
Cardiolipin (CL) is an important component of the inner mitochondrial membrane where it constitutes about 20% of the total lipid composition. It is essential for the optimal function of numerous enzymes that are involved in mitochondrial energy metabolism (Wikipedia). Cardiolipin biosynthesis occurs mainly in the mitochondria, but there also exists an alternative synthesis route for CDP-diacylglycerol that takes place in the endoplasmic reticulum. This second route may supplement this pathway. All membrane-localized enzymes are coloured dark green in the image. First, dihydroxyacetone phosphate (or glycerone phosphate) from glycolysis is used by the cytosolic enzyme glycerol-3-phosphate dehydrogenase [NAD(+)] to synthesize sn-glycerol 3-phosphate. Second, the mitochondrial outer membrane enzyme glycerol-3-phosphate acyltransferase esterifies an acyl-group to the sn-1 position of sn-glycerol 3-phosphate to form 1-acyl-sn-glycerol 3-phosphate (lysophosphatidic acid or LPA). Third, the enzyme 1-acyl-sn-glycerol-3-phosphate acyltransferase converts LPA into phosphatidic acid (PA or 1,2-diacyl-sn-glycerol 3-phosphate) by esterifying an acyl-group to the sn-2 position of the glycerol backbone. PA is then transferred to the inner mitochondrial membrane to continue cardiolipin synthesis. Fourth, magnesium-dependent phosphatidate cytidylyltransferase catalyzes the conversion of PA into CDP-diacylglycerol. Fifth, CDP-diacylglycerol--glycerol-3-phosphate 3-phosphatidyltransferase synthesizes phosphatidylglycerophosphate (PGP). Sixth, phosphatidylglycerophosphatase and protein-tyrosine phosphatase dephosphorylates PGP to form phosphatidylglycerol (PG). Last, cardiolipin synthase catalyzes the synthesis of cardiolipin by transferring a phosphatidyl group from a second CDP-diacylglycerol to PG. It requires a divalent metal cation cofactor.

Reactions among these elements
1. Dihydroxyacetone phosphate + NADH => Glycerol 3-phosphate + NAD; enzyme: Glycerol-3-phosphate dehydrogenase [NAD(+)], cytoplasmic (GPD1)
2. Isododecanoyl-CoA + Glycerol 3-phosphate => Coenzyme A + LysoPA(i-12:0/0:0); enzyme: Glycerol-3-phosphate acyltransferase
3. LysoPA(i-12:0/0:0) + Isopentadecanoyl-CoA => PA(i-12:0/i-15:0) + Coenzyme A; enzyme: 1-Acyl-sn-glycerol-3-phosphate acyltransferase epsilon
4. Cytidine triphosphate + PA(i-12:0/i-15:0) => Pyrophosphate + CDP-DG(i-12:0/i-15:0); enzyme: Phosphatidate cytidylyltransferase 2
5. CDP-DG(i-12:0/i-15:0) + Glycerol 3-phosphate => PGP(i-12:0/i-15:0) + Cytidine monophosphate; enzyme: CDP-diacylglycerol--glycerol-3-phosphate 3-phosphatidyltransferase, mitochondrial

Proteins
Glycerol-3-phosphate dehydrogenase [NAD(+)], cytoplasmic (GPD1, Q5EA88); Glycerol-3-phosphate dehydrogenase [NAD(+)], cytoplasmic (GPD1, Q2HJE6); Phosphatidate cytidylyltransferase 2 (CDS2, A0JNC1); CDP-diacylglycerol--glycerol-3-phosphate 3-phosphatidyltransferase, mitochondrial (PGS1, Q2KJ28); Glycerol-3-phosphate acyltransferase; 1-Acyl-sn-glycerol-3-phosphate acyltransferase epsilon; Phosphatidylglycerophosphatase and protein-tyrosine phosphatase 1; Cardiolipin synthase

Genes in the diagram
GPAM, AGPAT4, PTPMT1, CRLS1

Metabolites
CDP-DG(i-12:0/i-15:0); Coenzyme A; Cytidine monophosphate; Cytidine triphosphate; Dihydroxyacetone phosphate; Glycerol 3-phosphate; Hydrogen Ion; Isododecanoyl-CoA; Isopentadecanoyl-CoA; LysoPA(i-12:0/0:0); NAD; NADH; PA(i-12:0/i-15:0); PG(16:0/16:0); PGP(i-12:0/i-15:0); Phosphate; Pyrophosphate; Water